One subsystem of 2775506928_genes (wtscott31/megasphaera-mjr8396c-gem), a genome-scale metabolic model of an organism or community that the file does not name: 40 reactions and 3 genes.

- CoA + 3-Oxoadipyl-CoA => Acetyl-CoA + Succinyl-CoA in the cytosol. Succinyl-CoA:acetyl-CoA C-acyltransferase (EC 2.3.1.16, 2.3.1.9), encoded by 2776382512 or 2776382513. KEGG R00829; MetaNetX MNXR94967.
- 2 Acetyl-CoA <=> CoA + Acetoacetyl-CoA in the cytosol. Acetyl-CoA:acetyl-CoA C-acetyltransferase (EC 2.3.1.16, 2.3.1.9), encoded by 2776382512 or 2776382513. KEGG R00238; MetaNetX MNXR95194.
- NAD + (S)-3-Hydroxybutyryl-CoA <=> H+ + NADH + Acetoacetyl-CoA in the cytosol. (S)-3-Hydroxybutanoyl-CoA:NAD+ oxidoreductase (EC 1.1.1.35), encoded by 2776381615. KEGG R01975; MetaNetX MNXR100541.
- 2 H+ + NADPH + Acetoacetyl-CoA => NADP + 3-Hydroxybutanoyl-CoA in the cytosol. (S)-3-Hydroxybutanoyl-CoA:NADP+ oxidoreductase (EC 1.1.1.157), encoded by 2776381615. KEGG R05576; MetaNetX MNXR109694.
- Acetyl-CoA + Propionyl-CoA <=> CoA + 2-Methylacetoacetyl-CoA in the cytosol. acetyl-CoA:propanoyl-CoA 2-C-acetyltransferase (EC 2.3.1.16, 2.3.1.9), encoded by 2776382512 or 2776382513. KEGG R00927; MetaNetX MNXR95195.
- Acetyl-CoA + Butyryl-CoA <=> CoA + 3-Oxohexanoyl-CoA in the cytosol. butanoyl-CoA:acetyl-CoA C-butanoyltransferase (EC 2.3.1.16, 2.3.1.9), encoded by 2776382512 or 2776382513. KEGG R01177; MetaNetX MNXR95196.
- NAD + (S)-Hydroxyhexanoyl-CoA <=> H+ + NADH + 3-Oxohexanoyl-CoA in the cytosol. (S)-Hydroxyhexanoyl-CoA:NAD+ oxidoreductase (EC 1.1.1.35), encoded by 2776381615. KEGG R04748; MetaNetX MNXR100543.
- Acetyl-CoA + Octanoyl-CoA <=> CoA + 3-Oxodecanoyl-CoA in the cytosol. Octanoyl-CoA:acetyl-CoA C-acyltransferase (EC 2.3.1.16, 2.3.1.9), encoded by 2776382512 or 2776382513. KEGG R03778; MetaNetX MNXR95198.
- NAD + (S)-Hydroxydecanoyl-CoA <=> H+ + NADH + 3-Oxodecanoyl-CoA in the cytosol. (S)-Hydroxydecanoyl-CoA:NAD+ oxidoreductase (EC 1.1.1.35), encoded by 2776381615. KEGG R04743; MetaNetX MNXR100545.
- Acetyl-CoA + Myristoyl-CoA <=> CoA + 3-Oxopalmitoyl-CoA in the cytosol. myristoyl-CoA:acetylCoA C-myristoyltransferase (EC 2.3.1.16, 2.3.1.9), encoded by 2776382512 or 2776382513. KEGG R03991; MetaNetX MNXR95203.
- NAD + (S)-3-Hydroxyhexadecanoyl-CoA <=> H+ + NADH + 3-Oxopalmitoyl-CoA in the cytosol. (S)-3-Hydroxyhexadecanoyl-CoA:NAD+ oxidoreductase (EC 1.1.1.35), encoded by 2776381615. KEGG R04737; MetaNetX MNXR100548.
- Acetyl-CoA + Decanoyl-CoA <=> CoA + 3-Oxododecanoyl-CoA in the cytosol. Decanoyl-CoA:acetyl-CoA C-acyltransferase (EC 2.3.1.16, 2.3.1.9), encoded by 2776382512 or 2776382513. KEGG R04742; MetaNetX MNXR95200.
- NAD + (S)-3-Hydroxydodecanoyl-CoA <=> H+ + NADH + 3-Oxododecanoyl-CoA in the cytosol. (S)-3-Hydroxydodecanoyl-CoA:NAD+ oxidoreductase (EC 1.1.1.35), encoded by 2776381615. KEGG R04741; MetaNetX MNXR100546.
- Acetyl-CoA + Hexanoyl-CoA <=> CoA + 3-Oxooctanoyl-CoA in the cytosol. Hexanoyl-CoA:acetyl-CoA C-acyltransferase (EC 2.3.1.16, 2.3.1.9), encoded by 2776382512 or 2776382513. KEGG R04747; MetaNetX MNXR109092.
- NAD + (S)-Hydroxyoctanoyl-CoA <=> H+ + NADH + 3-Oxooctanoyl-CoA in the cytosol. (S)-Hydroxyoctanoyl-CoA:NAD+ oxidoreductase (EC 1.1.1.35), encoded by 2776381615. KEGG R04745; MetaNetX MNXR100544.
- CoA + Benzoyl acetyl-CoA <=> H+ + Acetyl-CoA + Benzoyl-CoA in the cytosol. rxn03796 (EC 2.3.1.16, 2.3.1.9), encoded by 2776382512 or 2776382513. KEGG R05506; MetaNetX MNXR109642.
- Acetyl-CoA + Acyl-CoA <=> CoA + 3-Oxoacyl-CoA in the cytosol. Acyl-CoA:acetyl-CoA C-acyltransferase (EC 2.3.1.16, 2.3.1.9), encoded by 2776382512 or 2776382513. KEGG R00391; MetaNetX MNXR100928.
- NAD + (S)-3-Hydroxyacyl-CoA <=> H+ + NADH + 3-Oxoacyl-CoA in the cytosol. (3S)-3-Hydroxyacyl-CoA:NAD+ oxidoreductase (EC 1.1.1.35), encoded by 2776381615. KEGG R01778; MetaNetX MNXR100551.
- Acetyl-CoA + Lauroyl-CoA <=> CoA + 3-Oxotetradecanoyl-CoA in the cytosol. Lauroyl-CoA:acetyl-CoA C-acyltransferase (EC 2.3.1.16, 2.3.1.9), encoded by 2776382512 or 2776382513. KEGG R03858; MetaNetX MNXR95201.
- H+ + NADH + 3-Oxotetradecanoyl-CoA => NAD + (S)-3-Hydroxytetradecanoyl-CoA in the cytosol. (S)-3-Hydroxytetradecanoyl-CoA:NAD+ oxidoreductase (EC 1.1.1.35), encoded by 2776381615. KEGG R04739; MetaNetX MNXR100547.
- Acetyl-CoA + OPC6-CoA <=> CoA + 3-Oxo-OPC8-CoA in the cytosol. rxn07681 (EC 2.3.1.16, 2.3.1.9), encoded by 2776382512 or 2776382513. KEGG R07891; MetaNetX MNXR111474.
- NAD + 3-Hydroxy-OPC8-CoA <=> H+ + NADH + 3-Oxo-OPC8-CoA in the cytosol. rxn07680 (EC 1.1.1.35), encoded by 2776381615. KEGG R07890; MetaNetX MNXR111473.
- Acetyl-CoA + OPC4-CoA <=> CoA + 3-Oxo-OPC6-CoA in the cytosol. rxn07685 (EC 2.3.1.16, 2.3.1.9), encoded by 2776382512 or 2776382513. KEGG R07895; MetaNetX MNXR111478.
- NAD + 3-Hydroxy-OPC6-CoA <=> H+ + NADH + 3-Oxo-OPC6-CoA in the cytosol. rxn07684 (EC 1.1.1.35), encoded by 2776381615. KEGG R07894; MetaNetX MNXR111477.
- Acetyl-CoA + (+)-7-Isojasmonic acid CoA <=> CoA + 3-Oxo-OPC4-CoA in the cytosol. rxn07689 (EC 2.3.1.16, 2.3.1.9), encoded by 2776382512 or 2776382513. KEGG R07899; MetaNetX MNXR111482.
- NAD + 3-Hydroxy-OPC4-CoA <=> H+ + NADH + 3-Oxo-OPC4-CoA in the cytosol. rxn07688 (EC 1.1.1.35), encoded by 2776381615. KEGG R07898; MetaNetX MNXR111481.
- Acetyl-CoA + (4Z,7Z,10Z,13Z,16Z,19Z)-Docosahexaenoyl-CoA <=> CoA + (6Z,9Z,12Z,15Z,18Z,21Z)-3-Oxotetracosahexa-6,9,12,15,18,21-enoyl-CoA in the cytosol. rxn07727 (EC 2.3.1.16, 2.3.1.9), encoded by 2776382512 or 2776382513. KEGG R07937; MetaNetX MNXR111520.
- Acetyl-CoA + (4Z,7Z,10Z,13Z,16Z)-Docosapentaenoyl-CoA <=> CoA + (6Z,9Z,12Z,15Z,18Z)-3-Oxotetracosapenta-6,9,12,15,18-enoyl-CoA in the cytosol. rxn07743 (EC 2.3.1.16, 2.3.1.9), encoded by 2776382512 or 2776382513. KEGG R07953; MetaNetX MNXR111536.
- CoA + 7-Methyl-3-oxo-6-octenoyl-CoA <=> Acetyl-CoA + 5-Methylhex-4-enoyl-CoA in the cytosol. 7-methyl-3-oxo-6-octenoyl-CoA:acetyl-CoA C-acyltransferase (EC 2.3.1.16, 2.3.1.9), encoded by 2776382512 or 2776382513. KEGG R08091; MetaNetX MNXR111670.
- CoA + 5-Methyl-3-oxo-4-hexenoyl-CoA <=> H+ + Acetyl-CoA + Dimethylacryloyl-CoA in the cytosol. 3-methylcrotonyl-CoA:acetyl-CoA C-acyltransferase (EC 2.3.1.16, 2.3.1.9), encoded by 2776382512 or 2776382513. KEGG R08095; MetaNetX MNXR111674.
- NAD + 3alpha,7alpha,24-Trihydroxy-5beta-cholestanoyl-CoA <=> H+ + NADH + 3alpha,7alpha-Dihydroxy-5beta-24-oxocholestanoyl-CoA in the cytosol. 3alpha,7alpha,24-trihydroxy-5beta-cholestanoyl-CoA:NAD+ oxidoreductase (EC 1.1.1.35), encoded by 2776381615. KEGG R04810; MetaNetX MNXR109134.
- CoA + 3alpha,7alpha-Dihydroxy-5beta-24-oxocholestanoyl-CoA => Propionyl-CoA + Chenodeoxyglycocholoyl-CoA in the cytosol. acetyl-CoA C-acyltransferase, putative / 3-ketoacyl-CoA thiolase, putative (EC 2.3.1.16, 2.3.1.9), encoded by 2776382512 or 2776382513.
- NAD + 3alpha,7alpha,12alpha,24-Tetrahydroxy-5beta-cholestanoyl-CoA <=> H+ + NADH + 3alpha,7alpha,12alpha-Trihydroxy-5beta-24-oxocholestanoyl-CoA in the cytosol. 3alpha,7alpha,12alpha,24-tetrahydroxy-5beta-cholestanoyl-CoA:NAD+ oxidoreductase (EC 1.1.1.35), encoded by 2776381615. KEGG R04812; MetaNetX MNXR109136.
- NAD + (24R,25R)-3alpha,7alpha,12alpha,24-Tetrahydroxy-5beta-cholestan-26- oyl-CoA <=> H+ + NADH + 3alpha,7alpha,12alpha-Trihydroxy-5beta-24-oxocholestanoyl-CoA in the cytosol. 3alpha,7alpha,12alpha,24-tetrahydroxy-5beta-cholestanoyl-CoA:NAD+ oxidoreductase (EC 1.1.1.35), encoded by 2776381615.
- NAD + (Hydroxymethylphenyl)succinyl-CoA <=> H+ + NADH + Benzoylsuccinyl-CoA in the cytosol. (3S)-3-Hydroxyacyl-CoA:NAD+ oxidoreductase (EC 1.1.1.35), encoded by 2776381615. KEGG R05575; MetaNetX MNXR109693.
- H+ + NADH + 3-Oxoadipyl-CoA => NAD + (3S)-3-Hydroxyadipyl-CoA in the cytosol. (S)-3-hydroxyacyl-CoA:NAD+ oxidoreductase (EC 1.1.1.157), encoded by 2776381615. KEGG R06941; MetaNetX MNXR100555.
- NAD + 3-Hydroxy-5-methylhex-4-enoyl-CoA <=> H+ + NADH + 5-Methyl-3-oxo-4-hexenoyl-CoA in the cytosol. 3-hydroxy-5-methylhex-4-enoyl-CoA:NAD+ oxidoreductase (EC 1.1.1.35), encoded by 2776381615. KEGG R08094; MetaNetX MNXR111673.
- NAD + (S)-3-Hydroxyoctadecanoyl-CoA => H+ + NADH + 3-Oxostearoyl-CoA in the cytosol. 3-hydroxyacyl-CoA dehydrogenase (3-oxooctadecanoyl-CoA) (EC 1.1.1.35), encoded by 2776381615.
- CoA + 3-Oxostearoyl-CoA => H+ + Acetyl-CoA + Palmitoyl-CoA in the cytosol. 3-ketoacyl-CoA thiolase (EC 2.3.1.16, 2.3.1.9), encoded by 2776382512 or 2776382513.
- NAD + (2R)-3-hydroxy-2-methylpropanoate <=> H+ + NADH + (2S)-2-methyl-3-oxopropanoate in the cytosol. 3-Hydroxy-2-methylpropanoate:NAD+ oxidoreductase (EC 1.1.1.35), encoded by 2776381615.

Genes: 2776382512, 2776382513, 2776381615

Subsystem: (R)- and (S)-3-hydroxybutanoate biosynthesis (engineered)